One subsystem of AGORA2 Escherichia coli O26 H11 str CVM10021, a genome-scale metabolic model of Escherichia coli O26 H11 str CVM10021, version 2.01: 3 reactions and 2 genes.

1. 6, 7-Dihydropteridine Reductase, EC 1.5.1.34
   6,7-dihydrobiopterin + H+ + NADH => NAD+ + 5,6,7,8-tetrahydrobiopterin  (cytosol)
   Genes: BC55_RS01510

2. GTP Cyclohydrolase I, EC 3.5.4.16
   GTP + H2O => 7,8-dihydroneopterin 3-triphosphate(4-) + Formate + H+  (cytosol)
   Genes: 1165950.3.5081_1.peg

3. NADPH:6, 7-Dihydropteridine Oxidoreductase Ec:1.5.1.34
   6,7-dihydrobiopterin + H+ + NADPH => NADP+ + 5,6,7,8-tetrahydrobiopterin  (cytosol)
   Genes: BC55_RS01510

Genes: BC55_RS01510, 1165950.3.5081_1.peg

Subsystem: Tetrahydrobiopterin metabolism